Pathway: Riboflavin metabolism - Bacillus cereus AH187
KEGG pathway bcr00740
Organism: Bacillus cereus AH187 (Prokaryotes > Bacteria > Bacilli > Bacillus)
The steps and any description are KEGG's general ones. This genome's genes are matched to them by orthology.
Only part of this genome's gene assignments is listed here.
Class: Metabolism > Metabolism of cofactors and vitamins

## Riboflavin biosynthesis, plants and bacteria, GTP => riboflavin/FMN/FAD (module M00125, complete in this genome)
1) GTP => 2,5-Diamino-6-(5-phospho-D-ribosylamino)pyrimidin-4(3H)-one. GTP + 4 H2O <=> Formate + 2,5-Diamino-6-(5-phospho-D-ribosylamino)pyrimidin-4(3H)-one + 2 Orthophosphate (R00425, EC 3.5.4.25). Catalysed by 3,4-dihydroxy 2-butanone 4-phosphate synthase / GTP cyclohydrolase II: ribBA (BCAH187_A4245).
2) 2,5-Diamino-6-(5-phospho-D-ribosylamino)pyrimidin-4(3H)-one => 5-Amino-6-(5'-phosphoribosylamino)uracil. 2,5-Diamino-6-(5-phospho-D-ribosylamino)pyrimidin-4(3H)-one + H2O <=> 5-Amino-6-(5'-phosphoribosylamino)uracil + Ammonia (R03459, EC 3.5.4.26). Catalysed by diaminohydroxyphosphoribosylaminopyrimidine deaminase / 5-amino-6-(5-phosphoribosylamino)uracil reductase: ribD (BCAH187_A4243).
3) 5-Amino-6-(5'-phosphoribosylamino)uracil => 5-Amino-6-(5'-phospho-D-ribitylamino)uracil. 5-Amino-6-(5'-phospho-D-ribitylamino)uracil + NADP+ <=> 5-Amino-6-(5'-phosphoribosylamino)uracil + NADPH + H+ (R03458, EC 1.1.1.193). Catalysed by diaminohydroxyphosphoribosylaminopyrimidine deaminase / 5-amino-6-(5-phosphoribosylamino)uracil reductase: ribD.
4) 5-Amino-6-(5'-phospho-D-ribitylamino)uracil => 5-Amino-6-(1-D-ribitylamino)uracil. 5-Amino-6-(5'-phospho-D-ribitylamino)uracil + H2O <=> 5-Amino-6-(1-D-ribitylamino)uracil + Orthophosphate (R07280, EC 3.1.3.104). Catalysed by 5-amino-6-(5-phospho-D-ribitylamino)uracil phosphatase: BCAH187_A1325.
5) New starting compound: D-Ribulose 5-phosphate => L-3,4-Dihydroxybutan-2-one 4-phosphate. D-Ribulose 5-phosphate <=> L-3,4-Dihydroxybutan-2-one 4-phosphate + Formate (R07281, EC 4.1.99.12). Catalysed by 3,4-dihydroxy 2-butanone 4-phosphate synthase / GTP cyclohydrolase II: ribBA.
6) 5-Amino-6-(1-D-ribitylamino)uracil + L-3,4-Dihydroxybutan-2-one 4-phosphate => 6,7-Dimethyl-8-(D-ribityl)lumazine. 5-Amino-6-(1-D-ribitylamino)uracil + L-3,4-Dihydroxybutan-2-one 4-phosphate <=> 6,7-Dimethyl-8-(D-ribityl)lumazine + 2 H2O + Orthophosphate (R04457, EC 2.5.1.78). Catalysed by 6,7-dimethyl-8-ribityllumazine synthase: ribH (BCAH187_A4246).
7) 6,7-Dimethyl-8-(D-ribityl)lumazine => Riboflavin. 2 6,7-Dimethyl-8-(D-ribityl)lumazine <=> Riboflavin + 5-Amino-6-(1-D-ribitylamino)uracil (R00066, EC 2.5.1.9). Catalysed by riboflavin synthase: ribE (BCAH187_A4244).
8) Riboflavin => FMN. ATP + Riboflavin <=> ADP + FMN (R00549, EC 2.7.1.26). Catalysed by riboflavin kinase / FMN adenylyltransferase: ribF (BCAH187_A3856).
9) FMN => FAD. ATP + FMN <=> Diphosphate + FAD (R00161, EC 2.7.7.2). Catalysed by riboflavin kinase / FMN adenylyltransferase: ribF.

## Further reactions
- FMN => Reduced FMN. Reduced FMN + NADP+ <=> FMN + NADPH + H+ (R05706, EC 1.5.1.38). Catalysed by FMN reductase (NADPH): BCAH187_A1790.
- Dimethylallyl diphosphate => Dimethylallyl phosphate. Dimethylallyl diphosphate + H2O <=> Dimethylallyl phosphate + Orthophosphate (R12896, EC 3.6.1.-). Catalysed by ADP-ribose diphosphatase: BCAH187_A4227.
- Prenol => Dimethylallyl phosphate. Prenol + ATP <=> Dimethylallyl phosphate + ADP (R12897, EC 2.7.1.-). Catalysed by hydroxyethylthiazole kinase: thiM (BCAH187_A0486).

## Modules complete in this genome
- Riboflavin biosynthesis, plants and bacteria, GTP => riboflavin/FMN/FAD (M00125)
